One subsystem of EMBL GEMs Clostridium sulfidigenes 113A, a genome-scale metabolic model of Clostridium sulfidigenes 113A: 3 reactions and 3 genes.
The model file names no subsystems; reactions are grouped by the subsystem or pathway that their identifiers have in BiGG, VMH, KEGG or MetaCyc, so a group may be only a fragment of its pathway.

1. HSDx, EC 1.1.1.3
   L-Homoserine + NAD+ <-> L-Aspartate 4-semialdehyde + H+ + NADH  (cytosol)
   Genes: WP_035132066.1

2. L-allo-Threonine Aldolase, EC 4.1.2.5
   L-Allo-threonine -> Acetaldehyde + Glycine  (cytosol)
   Genes: WP_035129814.1

3. Threonine aldolase, EC 4.1.2.5
   L-Threonine -> Acetaldehyde + Glycine  (cytosol)
   Genes: WP_035129814.1 or WP_035132875.1

Genes: WP_035132066.1, WP_035129814.1, WP_035132875.1

Subsystem: Glycine, serine, alanine, and threonine metabolism